One subsystem of EMBL GEMs Bacillus cytotoxicus NVH 391 98, a genome-scale metabolic model of Bacillus cytotoxicus NVH 391 98: 3 reactions and 9 genes.
The model file names no subsystems; reactions are grouped by the subsystem or pathway that their identifiers have in BiGG, VMH, KEGG or MetaCyc, so a group may be only a fragment of its pathway.

1. Acyl-CoA dehydrogenase (butanoyl-CoA), EC 1.3.99.2
   Crotonoyl-CoA + H+ + NADH -> Butanoyl-CoA + NAD+  (cytosol)
   Genes: WP_012094291.1 or WP_012094525.1 or WP_012096046.1 or WP_012096308.1 or WP_012096309.1

2. Acyl-CoA dehydrogenase (hexanoyl-CoA), EC 1.3.1.44
   H+ + Trans-Hex-2-enoyl-CoA + NADH -> Hexanoyl-CoA (n-C6:0CoA) + NAD+  (cytosol)
   Genes: WP_012096308.1 or WP_012096309.1

3. Fatty acid  CoA ligase  tetradecanoate
   ATP + CoA + Tetradecanoate (n-C14:0) -> AMP + Diphosphate + Tetradecanoyl-CoA (n-C14:0CoA)  (cytosol)
   Genes: WP_011983808.1 or WP_011983929.1 or WP_012094312.1 or WP_012095685.1

Genes: WP_012094291.1, WP_012094525.1, WP_012096046.1, WP_012096308.1, WP_012096309.1, WP_011983808.1, WP_011983929.1, WP_012094312.1, WP_012095685.1

Subsystem: Fatty Acid Degradation